Beta-alanine metabolism in Blautia gnavus ERR1203926
Subsystem of AGORA2 Blautia gnavus ERR1203926, a genome-scale metabolic model of Blautia gnavus ERR1203926, version 2.01. It holds 4 reactions and 3 genes.

- 4-Aminobutanal + H2O + NAD+ -> 4-Aminobutanoate + 2 H+ + NADH in the cytosol. Aminobutyraldehyde Dehydrogenase (EC 1.2.1.-, 1.2.1.19, 1.2.1.3), encoded by ERR1203926.contigs.RAST.CDS.705 or ERR1203926.contigs.RAST.CDS.2968.
- 4-Aminobutanal + H2O + NADP+ <-> 4-Aminobutanoate + 2 H+ + NADPH in the cytosol. 4-Aminobutyraldehyde:nad[c]+ oxidoreductase (EC 1.2.1.3), encoded by ERR1203926.contigs.RAST.CDS.705 or ERR1203926.contigs.RAST.CDS.2968.
- L-aspartate + H+ -> beta-alanine + CO2 in the cytosol. Aspartate 1-Decarboxylase (EC 4.1.1.11, 4.1.1.15), encoded by ERR1203926.contigs.RAST.CDS.2207.
- beta-Aminopropion aldehyde + H2O + NAD+ -> beta-alanine + 2 H+ + NADH in the cytosol. Beta-Aminopropion Aldehyde:NAD+ Oxidoreductase, encoded by ERR1203926.contigs.RAST.CDS.705 or ERR1203926.contigs.RAST.CDS.2968.

Genes: ERR1203926.contigs.RAST.CDS.705, ERR1203926.contigs.RAST.CDS.2968, ERR1203926.contigs.RAST.CDS.2207